Alternate Carbon Metabolism in Saccharomyces cerevisiae S288C
Subsystem of Results_151006_Aerobic_0.25_iMM904_NADcorrected_1127_FTHFLm_Rintala_Aerobic (tlawrence3/Tasmanian-Devil), a genome-scale metabolic model of Saccharomyces cerevisiae S288C. It holds 31 reactions and 48 genes.
The model file names no subsystems; reactions are grouped by the subsystem or pathway that their identifiers have in BiGG, VMH, KEGG or MetaCyc, so a group may be only a fragment of its pathway.

- UDPglucose -> 1 3 beta D Glucan + H + UDP in the cytosol. 1 3 beta glucan synthase, encoded by ((ELO2 [YCR034W] and GSC2 [YGR032W]) and GAS2 [YLR343W]) or ((ELO2 [YCR034W] and GSC2 [YGR032W]) and GAS3 [YMR215W]) or ((ELO2 [YCR034W] and FKS3 [YMR306W]) and GAS3 [YMR215W]) or ((ELO2 [YCR034W] and FKS1 [YLR342W]) and GAS4 [YOL132W]) or ((ELO2 [YCR034W] and FKS3 [YMR306W]) and GAS4 [YOL132W]) or ((ELO2 [YCR034W] and GSC2 [YGR032W]) and GAS5 [YOL030W]) or ((ELO2 [YCR034W] and FKS1 [YLR342W]) and GAS5 [YOL030W]) or ((ELO2 [YCR034W] and FKS3 [YMR306W]) and GAS5 [YOL030W]) or ((ELO2 [YCR034W] and FKS1 [YLR342W]) and GAS2 [YLR343W]) or ((ELO2 [YCR034W] and FKS3 [YMR306W]) and GAS2 [YLR343W]) or ((ELO2 [YCR034W] and GSC2 [YGR032W]) and GAS4 [YOL132W]) or ((ELO2 [YCR034W] and FKS1 [YLR342W]) and GAS3 [YMR215W]) or ((ELO2 [YCR034W] and GSC2 [YGR032W]) and GAS1 [YMR307W]) or ((ELO2 [YCR034W] and FKS1 [YLR342W]) and GAS1 [YMR307W]) or ((ELO2 [YCR034W] and FKS3 [YMR306W]) and GAS1 [YMR307W]).
- 2 Acetaldehyde -> R Acetoin in the cytosol. Acetaldehyde condensation, encoded by PDC1 [YLR044C] or PDC6 [YGR087C] or PDC5 [YLR134W].
- Adenosine + H2O -> Adenine + D_Ribose in the cytosol. Adenosine hydrolase (EC 3.2.2.1, 3.2.2.7, 3.2.2.8), encoded by URH1 [YDR400W].
- ATP + D_Ribose -> ADP + H + alpha D Ribose 5 phosphate in the cytosol. Ribokinase (EC 2.7.1.15), encoded by RBK1 [YCR036W].
- alpha D Ribose 1 phosphate <-> alpha D Ribose 5 phosphate in the cytosol. Phosphopentomutase (EC 5.4.2, 5.4.2.2, 5.4.2.7), encoded by PGM1 [YKL127W] or PGM2 [YMR105C].
- Acetaldehyde + H2O + NADP+ -> Acetate + 2 H + Nicotinamide adenine dinucleotide phosphate reduced in the cytosol. Aldehyde dehydrogenase (acetaldehyde, NADP) (EC 1.2.1.-, 1.2.1.4, 1.2.1.5), encoded by ALD6 [YPL061W].
- 2 Ferricytochrome_c [mitochondrion] + D_Lactate [cytosol] -> 2 Ferrocytochrome_c [mitochondrion] + Pyruvate [cytosol]. D lactate dehydrogenase  cytosolicmitochondrial, encoded by (CYC1 [YJR048W] and DLD1 [YDL174C]) or (CYC7 [YEL039C] and DLD1 [YDL174C]) or (CYC1 [YJR048W] and DLD3 [YEL071W]) or (CYC7 [YEL039C] and DLD3 [YEL071W]).
- H2O + Pectin -> D_Galacturonate in the extracellular space. Endopolygalacturonase  extracellular, encoded by PGU1 [YJR153W].
- D Glucosamine 6 phosphate + H2O -> D Fructose 6 phosphate + Ammonium in the cytosol. Glucosamine-6-phosphate deaminase (EC 3.5.99.6), no gene assigned.
- D Mannose 6 phosphate <-> D Fructose 6 phosphate in the cytosol. Mannose-6-phosphate isomerase (EC 5.3.1.8), encoded by PMI40 [YER003C].
- H2O + Melibiose -> D_Galactose + D_Glucose in the cytosol. A-galactosidase (melibiose) (EC 3.2.1.22), encoded by YBR184W.
- Glycogen + H2O -> D_Glucose in the vacuole. Glucan 1 4 alpha glucosidase  vacuole, encoded by SGA1 [YIL099W].
- UDPglucose -> Glycogen + H + UDP in the cytosol. Glycogen synthase  UDPGlc, encoded by (GLG1 [YKR058W] and GSY2 [YLR258W]) or (GLG1 [YKR058W] and GSY1 [YFR015C]) or (GLG2 [YJL137C] and GSY1 [YFR015C]) or (GLG2 [YJL137C] and GSY2 [YLR258W]).
- Glycogen + H2O -> D_Glucose in the cytosol. Glucan 1 4 alpha glucosidase, encoded by GDB1 [YPR184W].
- H2O + UDPglucose -> 1 4 alpha D Glucosyl n + H + UDP in the cytosol. Glycogen  starch  synthase, encoded by (GLG1 [YKR058W] and GSY1 [YFR015C]) or (GLG2 [YJL137C] and GSY1 [YFR015C]) or (GLG1 [YKR058W] and GSY2 [YLR258W]) or (GLG2 [YJL137C] and GSY2 [YLR258W]).
- 1 4 alpha D Glucosyl n -> Glycogen + H2O in the cytosol. 1 4 alpha glucan branching enzyme, encoded by GLC3 [YEL011W].
- ATP + D_Mannose -> ADP + H + D Mannose 6 phosphate in the cytosol. Hexokinase (D-mannose:ATP) (EC 2.7.1.1, 2.7.1.7), encoded by HXK1 [YFR053C] or HXK2 [YGL253W].
- D Mannose 1 phosphate <-> D Mannose 6 phosphate in the cytosol. Phosphomannomutase (EC 5.4.2.8), encoded by SEC53 [YFL045C].
- ATP + D_Fructose -> ADP + D Fructose 6 phosphate + H in the cytosol. Hexokinase (D-fructose:ATP) (EC 2.7.1.1, 2.7.1.4), encoded by HXK1 [YFR053C] or HXK2 [YGL253W].
- H2O + L_Lactaldehyde + NAD+ -> 2 H + L_Lactate + Nicotinamide adenine dinucleotide reduced in the cytosol. Lactaldehyde dehydrogenase (EC 1.2.1.22), no gene assigned.
- NAD+ + L_Sorbitol -> H + Nicotinamide adenine dinucleotide reduced + L_Sorbose in the cytosol. L sorbitol dehydrogenase  L sorbose producing (EC 1.1.1.14), encoded by SOR1 [YJR159W].
- H2O + Trehalose -> 2 D_Glucose in the vacuole. Alpha alpha trehalase  vacuolar (EC 3.2.1.28), encoded by ATH1 [YPR026W].
- UDPglucose <-> UDPgalactose in the cytosol. UDPglucose 4-epimerase (EC 5.1.3.2), encoded by GAL10 [YBR019C].
- alpha D Galactose 1 phosphate + UDPglucose <-> D Glucose 1 phosphate + UDPgalactose in the cytosol. UDPglucose--hexose-1-phosphate uridylyltransferase (EC 2.7.7.12), encoded by GAL7 [YBR018C].
- D Glucose 1 phosphate <-> D Glucose 6 phosphate in the cytosol. Phosphoglucomutase (EC 5.4.2.2, 5.4.2.5, 5.4.2.8), encoded by PGM1 [YKL127W] or PGM2 [YMR105C].
- D Glucose 6 phosphate + UDPglucose -> H + alpha alpha Trehalose 6 phosphate + UDP in the cytosol. Alpha,alpha-trehalose-phosphate synthase (UDP-forming) (EC 2.4.1.15), encoded by (TPS1 [YBR126C] and TPS2 [YDR074W] and TSL1 [YML100W]) or (TPS1 [YBR126C] and TPS2 [YDR074W] and TPS3 [YMR261C]).
- H2O + alpha alpha Trehalose 6 phosphate -> Phosphate + Trehalose in the cytosol. Trehalose-phosphatase (EC 3.1.3.12), encoded by (TPS1 [YBR126C] and TPS2 [YDR074W] and TSL1 [YML100W]) or (TPS1 [YBR126C] and TPS2 [YDR074W] and TPS3 [YMR261C]).
- H2O + Trehalose -> 2 D_Glucose in the cytosol. Alpha,alpha-trehalase (EC 3.2.1.28), encoded by NTH1 [YDR001C] or NTH2 [YBR001C].
- ATP + D_Xylulose -> ADP + H + D Xylulose 5 phosphate in the cytosol. Xylulokinase (EC 2.7.1.17), encoded by XKS1 [YGR194C].
- Glycerol 3 phosphate + H2O -> Glycerol + Phosphate in the cytosol. Glycerol-3-phosphatase (EC 3.1.3.2, 3.1.3.21), encoded by GPP2 [YER062C] or GPP1 [YIL053W].
- ATP + Glycerol -> ADP + Glycerol 3 phosphate + H in the cytosol. Glycerol kinase (EC 2.7.1.30), encoded by GUT1 [YHL032C].